A KEGG organism pathway
Organism: Stenotrophomonas sp. LM091 (Prokaryotes > Bacteria > other Gammaproteobacteria > Stenotrophomonas)
Projected from a reference pathway through KEGG orthologs, so not all of it need apply to this organism.

## Reactions
5-Carboxy-2-pentenoyl-CoA => (3S)-3-Hydroxyadipyl-CoA. 5-Carboxy-2-pentenoyl-CoA + H2O <=> (3S)-3-Hydroxyadipyl-CoA (R06942, EC 4.2.1.17). Catalysed by 3-hydroxyacyl-CoA dehydrogenase / enoyl-CoA hydratase / 3-hydroxybutyryl-CoA epimerase: BIZ42_04515.
(3S)-3-Hydroxyadipyl-CoA => 3-Oxoadipyl-CoA. (3S)-3-Hydroxyadipyl-CoA + NAD+ <=> 3-Oxoadipyl-CoA + NADH + H+ (R06941, EC 1.1.1.35). Catalysed by 3-hydroxyacyl-CoA dehydrogenase / enoyl-CoA hydratase / 3-hydroxybutyryl-CoA epimerase: BIZ42_04515.

## Other genes on the map
BIZ42_00550: esterase

The pathway described above: Caprolactam degradation - Stenotrophomonas sp. LM091
KEGG pathway slm00930
Class: Metabolism > Xenobiotics biodegradation and metabolism
